Ubiquinone and other terpenoid-quinone biosynthesis in Yersinia pseudotuberculosis serotype I (strain IP32953)
Subsystem of Path2Models BMID000000141661, a genome-scale metabolic model of Yersinia pseudotuberculosis serotype I (strain IP32953). It holds 28 reactions and 20 genes.
The model assigns no subsystems; reactions are grouped by the KEGG pathway of their KEGG reaction, so a group may be only a fragment of its pathway. Arrows are two-way because the pipeline did not curate directions.

- H2O + 1,4-dihydroxy-2-naphthoyl-CoA(4-) <=> H(+) + 4-(2'-carboxyphenyl)-4-oxobutyryl-CoA in the intracellular. 4-(2-carboxyphenyl)-4-oxobutanoyl-CoA dehydratase (cyclizing) (EC 4.1.3.36), encoded by YPTB2558. KEGG R07263.
- diphosphate(3-) + AMP + 4-(2'-carboxyphenyl)-4-oxobutyryl-CoA <=> CoA + 2-succinatobenzoate + ATP in the intracellular. O-Succinylbenzoate:CoA ligase (AMP-forming) (EC 6.2.1.26), encoded by YPTB2556. KEGG R04030.
- 2-succinatobenzoate + H2O <=> (1R,6R)-2-(3-carboxylatopropanoyl)-6-hydroxycyclohexa-2,4-diene-1-carboxylate in the intracellular. (1R,6R)-6-hydroxy-2-succinylcyclohexa-2,4-diene-1-carboxylate hydrolyase (2-succinylbenzoate-forming) (EC 4.2.1.113), encoded by YPTB2557. KEGG R04031.
- (1R,6R)-2-(3-carboxylatopropanoyl)-6-hydroxycyclohexa-2,4-diene-1-carboxylate + pyruvate <=> 2-succinyl-5-enolpyruvyl-6-hydroxy-3-cyclohexene-1-carboxylate in the intracellular. 2-succinyl-6-hydroxy-2,4-cyclohexadiene-1-carboxylate synthase (EC 4.2.99.20), encoded by YPTB2559. KEGG R08166.
- H(+) + 2-oxoglutarate + isochorismate(2-) <=> CO(2) + 2-succinyl-5-enolpyruvyl-6-hydroxy-3-cyclohexene-1-carboxylate in the intracellular. 2-succinyl-5-enolpyruvyl-6-hydroxy-3-cyclohexene-1-carboxylate synthase (EC 2.2.1.9), encoded by YPTB2560. KEGG R08165.
- H(+) + 4-Hydroxy-3-polyprenylbenzoate <=> CO(2) + 2-Polyprenylphenol in the intracellular. 4-hydroxy-3-polyprenylbenzoate carboxy-lyase (EC 4.1.1.-), encoded by YPTB0264 or YPTB2611. KEGG R04985.
- H2O + NADP(+) + 2-Polyprenyl-6-hydroxyphenol <=> H(+) + dioxygen + 2-Polyprenylphenol + NADPH in the intracellular. 2-polyprenylphenol,NADPH:oxygen oxidoreductase (6-hydroxylating), encoded by YPTB0257. KEGG R08768.
- 3-(all-trans-octaprenyl)benzene-1,2-diol + H2O + NADP(+) <=> H(+) + 2-octaprenylphenol + dioxygen + NADPH in the intracellular. R04987 (EC 1.14.13.-), encoded by YPTB0257. KEGG R04987.
- H(+) + 4-hydroxy-3-octaprenylbenzoate <=> CO(2) + 2-octaprenylphenol in the intracellular. 3-octaprenyl-4-hydroxybenzoate carboxy-lyase (EC 4.1.1.-), encoded by YPTB0264 or YPTB2611. KEGG R04986.
- 1,4-dihydroxy-2-naphthoate + all-trans-Octaprenyl diphosphate <=> diphosphate(3-) + CO(2) + 2-Demethylmenaquinone in the intracellular. all-trans-polyprenyl diphosphate:1,4-dihydroxy-2-naphthoate polyprenyltransferase (EC 2.5.1.74), encoded by YPTB0096. KEGG R05617.
- H(+) + S-adenosyl-L-homocysteine + Menaquinone <=> S-adenosyl-L-methionine + 2-Demethylmenaquinone in the intracellular. S-adenosyl-L-methione:demethylmenaquinone methyltransferase (EC 2.1.1.163), encoded by YPTB0255. KEGG R04993.
- H(+) + S-adenosyl-L-homocysteine + 2-Polyprenyl-6-methoxyphenol <=> S-adenosyl-L-methionine + 2-Polyprenyl-6-hydroxyphenol in the intracellular. S-adenosyl-L-methionine:3-polyprenylcatechol 1-O-methyltransferase (EC 2.1.1.222), encoded by YPTB1255. KEGG R08769.
- H(+) + 2-methoxy-6-(all-trans-octaprenyl)phenol + S-adenosyl-L-homocysteine <=> S-adenosyl-L-methionine + 3-(all-trans-octaprenyl)benzene-1,2-diol in the intracellular. S-adenosyl-L-methionine:3-(all-trans-octaprenyl)benzene-1,2-diol 2-O-methyltransferase (EC 2.1.1.222, 2.1.1.64), encoded by YPTB1255. KEGG R04988.
- S-adenosyl-L-homocysteine + Ubiquinone <=> S-adenosyl-L-methionine + 2-Polyprenyl-3-methyl-5-hydroxy-6-methoxy-1,4-benzoquinone in the intracellular. R08781 (EC 2.1.1.114, 2.1.1.64), encoded by YPTB1255. KEGG R08781.
- H2O + NADP(+) + 2-Polyprenyl-3-methyl-5-hydroxy-6-methoxy-1,4-benzoquinone <=> H(+) + dioxygen + NADPH + 2-Polyprenyl-3-methyl-6-methoxy-1,4-benzoquinone in the intracellular. R08775 (EC 1.14.13.-), encoded by YPTB1114. KEGG R08775.
- S-adenosyl-L-homocysteine + 2-Polyprenyl-3-methyl-6-methoxy-1,4-benzoquinone <=> S-adenosyl-L-methionine + 2-Polyprenyl-6-methoxy-1,4-benzoquinone in the intracellular. R08774 (EC 2.1.1.201), encoded by YPTB0255. KEGG R08774.
- H2O + 2-Polyprenyl-6-methoxy-1,4-benzoquinone <=> dioxygen + 2-Polyprenyl-6-methoxyphenol in the intracellular. R08773 (EC 1.14.13.-), encoded by YPTB3184. KEGG R08773.
- 2-methoxy-6-(all-trans-octaprenyl)phenol + dioxygen + NADPH <=> 6-methoxy-2-octaprenyl-1,4-benzoquinone + H2O + NADP(+) in the intracellular. R04989 (EC 1.14.13.-), encoded by YPTB3184. KEGG R04989.
- H(+) + S-adenosyl-L-homocysteine + 2-Octaprenyl-3-methyl-6-methoxy-1,4-benzoquinone <=> S-adenosyl-L-methionine + 6-methoxy-2-octaprenyl-1,4-benzoquinone in the intracellular. methyltransferase (EC 2.1.1.163, 2.1.1.201), encoded by YPTB0255. KEGG R04990.
- H(+) + S-adenosyl-L-homocysteine + Ubiquinone-8 <=> S-adenosyl-L-methionine + 5-hydroxy-6-methoxy-3-methyl-2-octaprenyl-1,4-benzoquinone in the intracellular. R05614 (EC 2.1.1.64), encoded by YPTB1255. KEGG R05614.
- H2O + NADP(+) + 5-hydroxy-6-methoxy-3-methyl-2-octaprenyl-1,4-benzoquinone <=> H(+) + dioxygen + NADPH + 2-Octaprenyl-3-methyl-6-methoxy-1,4-benzoquinone in the intracellular. 2-Octaprenyl-3-methyl-6-methoxy-1,4-benzoquinone ,NADPH2:oxygen oxidoreductase (EC 1.14.13.-), encoded by YPTB1114. KEGG R06146.
- H(+) + Phylloquinone + S-adenosyl-L-homocysteine <=> S-adenosyl-L-methionine + demethylphylloquinone in the intracellular. R06859 (EC 2.1.1.163), encoded by YPTB0255. KEGG R06859.
- 1,4-dihydroxy-2-naphthoate + Phytyl diphosphate <=> diphosphate(3-) + CO(2) + demethylphylloquinone in the intracellular. R06858 (EC 2.5.1.-), encoded by YPTB0096. KEGG R06858.
- H(+) + diphosphate(3-) + 4-Hydroxy-3-polyprenylbenzoate <=> 4-hydroxybenzoate + all-trans-Polyprenyl diphosphate in the intracellular. Polyisopentenylpyrolinate:4-hydroxybenzoate nonaprenyltransferase (EC 2.5.1.-, 2.5.1.39), encoded by YPTB0367. KEGG R05000.
- 4-hydroxybenzoate + pyruvate <=> chorismate(2-) in the intracellular. chorismate pyruvate-lyase (4-hydroxybenzoate-forming) (EC 4.1.3.40), encoded by YPTB0366. KEGG R01302.
- chorismate(2-) <=> isochorismate(2-) in the intracellular. chorismate hydroxymutase (EC 5.4.4.2, 5.4.99.6), encoded by YPTB2561 or YPTB1601. KEGG R01717.
- 4-hydroxybenzoate + all-trans-Octaprenyl diphosphate <=> diphosphate(3-) + 4-hydroxy-3-octaprenylbenzoate in the intracellular. all-trans-octaprenyl-diphosphate:4-hydroxybenzoate 3-octaprenyltransferase (EC 2.5.1.-, 2.5.1.39), encoded by YPTB0367. KEGG R05615.
- 2-oxoglutarate + L-tyrosine zwitterion <=> 3-(4-hydroxyphenyl)pyruvate + L-glutamate in the intracellular. L-tyrosine:2-oxoglutarate aminotransferase (EC 2.6.1.1, 2.6.1.5, 2.6.1.57, 2.6.1.9), encoded by YPTB1434 or YPTB1560 or YPTB0377. KEGG R00734.

Genes: YPTB2559, YPTB2558, YPTB2556, YPTB2557, YPTB2560, YPTB1255, YPTB0257, YPTB0264, YPTB2611, YPTB0366, YPTB2561, YPTB1601, YPTB0367, YPTB0255, YPTB0096, YPTB3184, YPTB1114, YPTB1434, YPTB1560, YPTB0377